Cardiolipin Biosynthesis CL(i-13:0/14:0/i-16:0/i-24:0) (SMP0677546)

Organism: Rattus norvegicus
Category: Metabolite Pathway / Metabolic
Propagated by homology from SMP0231566

Description
Cardiolipin (CL) is an important component of the inner mitochondrial membrane where it constitutes about 20% of the total lipid composition. It is essential for the optimal function of numerous enzymes that are involved in mitochondrial energy metabolism (Wikipedia). Cardiolipin biosynthesis occurs mainly in the mitochondria, but there also exists an alternative synthesis route for CDP-diacylglycerol that takes place in the endoplasmic reticulum. This second route may supplement this pathway. All membrane-localized enzymes are coloured dark green in the image. First, dihydroxyacetone phosphate (or glycerone phosphate) from glycolysis is used by the cytosolic enzyme glycerol-3-phosphate dehydrogenase [NAD(+)] to synthesize sn-glycerol 3-phosphate. Second, the mitochondrial outer membrane enzyme glycerol-3-phosphate acyltransferase esterifies an acyl-group to the sn-1 position of sn-glycerol 3-phosphate to form 1-acyl-sn-glycerol 3-phosphate (lysophosphatidic acid or LPA). Third, the enzyme 1-acyl-sn-glycerol-3-phosphate acyltransferase converts LPA into phosphatidic acid (PA or 1,2-diacyl-sn-glycerol 3-phosphate) by esterifying an acyl-group to the sn-2 position of the glycerol backbone. PA is then transferred to the inner mitochondrial membrane to continue cardiolipin synthesis. Fourth, magnesium-dependent phosphatidate cytidylyltransferase catalyzes the conversion of PA into CDP-diacylglycerol. Fifth, CDP-diacylglycerol--glycerol-3-phosphate 3-phosphatidyltransferase synthesizes phosphatidylglycerophosphate (PGP). Sixth, phosphatidylglycerophosphatase and protein-tyrosine phosphatase dephosphorylates PGP to form phosphatidylglycerol (PG). Last, cardiolipin synthase catalyzes the synthesis of cardiolipin by transferring a phosphatidyl group from a second CDP-diacylglycerol to PG. It requires a divalent metal cation cofactor.

References
PMID 15057822, PMID 22673903, PMID 15489334, PMID 15632090